Glyoxylate and dicarboxylate metabolism in an organism or community that the file does not name
Subsystem of ModelinRefCondition_trp_L_c (bgoli/cbmpy-dev), a genome-scale metabolic model of an organism or community that the file does not name. It holds 5 reactions.
The model file names no subsystems; reactions are grouped by the subsystem or pathway that their identifiers have in BiGG, VMH, KEGG or MetaCyc, so a group may be only a fragment of its pathway.

reaction | equation | compartment | EC | gene rule | PMID
DDPGA: 2-dehydro-3-deoxy-phosphogluconate aldolase | 4-Hydroxy-2-oxoglutarate <=> Pyruvate + Glyoxylate | cytosol | 4.1.3.16, 4.1.3.42 | - | -
SPT_syn: serine-glyoxilate aminotransferase | Glyoxylate + L-Serine <=> Glycine + Hydroxypyruvate | cytosol | 2.6.1.45 | - | -
GLXO3r: glyoxylate dehydrogenase | O2 + H2O + Glyoxylate <=> H+ + Hydrogen peroxide + Oxalate | cytosol | 1.2.3.5 | - | -
GLYCTO1: Glycolate oxidase | O2 + Glycolate => Hydrogen peroxide + Glyoxylate | cytosol | 1.1.3.15 | - | -
FDH6pp: Formate Dehydrogenase (ferrocytochrome c6) (periplasm) | 2 Ferricytochrome c6 [periplasm] + Formate [cytosol] => H+ [cytosol] + CO2 [cytosol] + 2 Ferrocytochrome c6 [periplasm] | several | - | - | -